Starch and sucrose metabolism in Streptococcus pyogenes M1 GAS
Subsystem of 160490.10 (emmamglass/Bacterial_Pathogens_GENRE_Database), a genome-scale metabolic model of Streptococcus pyogenes M1 GAS. It holds 16 reactions and 17 genes.
The model file names no subsystems; reactions are grouped by the subsystem or pathway that their identifiers have in BiGG, VMH, KEGG or MetaCyc, so a group may be only a fragment of its pathway.
The model names genes by KEGG entries, such as kpj:N559_3834. These are probably homologs, not this organism's own genes.

reaction | equation | compartment | EC | gene rule | PMID
rxn28256_c: R06088 | Sucrose + H2O <-> ALPHA-D-GLUCOSE + FRUCTOSE | cytosol | 3.2.1.20, 3.2.1.26, 3.2.1.48 | kpj:N559_3834 or spy:SPy_1816 | -
rxn15073_c: Alpha,Alpha-Trehalose-6-Phosphate Phosphoglucohydrolase | Trehalose 6-phosphate + H2O <-> ALPHA-D-GLUCOSE + 6-O-phosphonato-alpha-D-glucopyranose | cytosol | 3.2.1.122 | spy:SPy_2096 | -
rxn15233_c: Isomaltose 6-alpha-D-glucanohydrolase | Brachiose + H2O <-> beta-D-Glucose + ALPHA-D-GLUCOSE | cytosol | 3.2.1.10 | tur:AT726_07565 | -
rxn33580_c: Cellobiose Glucohydrolase | CELB + H2O <-> 2 beta-D-Glucose | cytosol | 3.2.1.21 | spy:SPy_1599 or noa:BKM31_32915 | -
rxn38344_c: Hexokinase | ATP + FRUCTOSE <-> ADP + H+ + 6-O-phosphonato-beta-D-fructofuranose | cytosol | 2.7.1.1, 2.7.1.4 | spy:SPy_1811 | -
rxn34307_c: Glycoside Hydrolase Family 77 Protein, Located In Cytosol | Maltose <-> D-Glucose + Amylose | cytosol | 2.4.1.25 | spy:SPy_1292 | -
rxn06403_c: D-Glucoside glucohydrolase | D-Glucoside + H2O <-> ROH + D-Glucose | cytosol | 3.2.1.21 | spy:SPy_1599 or noa:BKM31_32915 | -
rxn31426_c: 1,4-alpha-D-Glucan:orthophosphate alpha-D-glucosyltransferase | Glucose-1-phosphate + Amylose <-> Starch + Phosphate | cytosol | 2.4.1.1 | spy:SPy_1292 or axl:AXY_17360 or spy:SPy_1291 | -
rxn37973_c: 1,4-alpha-D-glucan glucohydrolase | H2O -> beta-D-Glucose | cytosol | 3.2.1.21, 3.2.1.3 | spy:SPy_1599 or noa:BKM31_32915 | -
rxn15194_c: D-xylose xylohydrolase | H2O -> beta-D-Xylose | cytosol | 3.2.1.37 | has:Halsa_1071 or hol:HORIV_58920 | -
rxn06316_c: Cyclomaltodextrin dextrin-hydrolase (decyclizing) | Cyclomaltodextrin + H2O <-> Maltodextrin | cytosol | 3.2.1.54 | spy:SPy_1304 | -
rxn15604_c: R06212 | Sucrose + Protein N-pros-phosphohistidine <-> 6-Phosphosucrose + Protein histidine | cytosol | 2.7.1.69 | spy:SPy_1815 | -
rxn30018_c: Beta-Fructofuranosidase | 6-Phosphosucrose + H2O <-> D-glucose-6-phosphate + D-Fructose | cytosol | 3.2.1.26 | kpj:N559_3834 or spy:SPy_1816 | -
rxn11965_c: rxn11965 | TRHL + Protein N-pros-phosphohistidine <-> Trehalose 6-phosphate + Protein histidine | cytosol | 2.7.1.69 | spy:SPy_2097 | -
rxn15449_c: Protein-N(pai)-phosphohistidine:sugar N(pai)-phosphotransferase | Maltose + Protein N-pros-phosphohistidine <-> maltose-6-phosphate + Protein histidine | cytosol | 2.7.1.69 | spy:SPy_1986 | -
rxn01967_c: beta-D-Glucose 1-phosphate 1,6-phosphomutase | beta-D-Glucose 1-phosphate <-> beta-D-Glucose 6-phosphate | cytosol | 5.4.2.6 | spat:A0O21_02840 | -